# Biosynthesis of nucleotide sugars - Cryptococcus bacillisporus
KEGG pathway cbas01250
Organism: Cryptococcus bacillisporus (Eukaryotes > Fungi > Basidiomycetes > Tremellomycetes)
Genes are placed on KEGG's reference pathway by orthology. The organism may not use every step.
Class: Pathway map

UDP-GlcNAc biosynthesis, eukaryotes, Fru-6P => UDP-GlcNAc (module M00892, complete in this genome):
1) D-Fructose 6-phosphate => D-Glucosamine 6-phosphate. L-Glutamine + D-Fructose 6-phosphate <=> L-Glutamate + D-Glucosamine 6-phosphate (R00768, EC 2.6.1.16). Catalysed by glutamine---fructose-6-phosphate transaminase (isomerizing): I312_100376 (91980424).
2) D-Glucosamine 6-phosphate => N-Acetyl-D-glucosamine 6-phosphate. Acetyl-CoA + D-Glucosamine 6-phosphate <=> CoA + N-Acetyl-D-glucosamine 6-phosphate (R02058, EC 2.3.1.4). Catalysed by glucosamine-phosphate N-acetyltransferase: I312_103993 (91984038).
3) N-Acetyl-D-glucosamine 6-phosphate <=> N-Acetyl-alpha-D-glucosamine 1-phosphate (R08193, EC 5.4.2.3). Catalysed by phosphoacetylglucosamine mutase: I312_104281 (91984326).
4) N-Acetyl-alpha-D-glucosamine 1-phosphate => UDP-N-acetyl-alpha-D-glucosamine. UTP + N-Acetyl-alpha-D-glucosamine 1-phosphate <=> Diphosphate + UDP-N-acetyl-alpha-D-glucosamine (R00416, EC 2.7.7.23). Catalysed by UDP-N-acetylglucosamine/UDP-N-acetylgalactosamine diphosphorylase: I312_103824 (91983869).

UDP-Glc biosynthesis, Glc => UDP-Glc (module M00549, complete in this genome):
1) alpha-D-Glucose => alpha-D-Glucose 6-phosphate. ATP + alpha-D-Glucose <=> ADP + alpha-D-Glucose 6-phosphate (R01786, EC 2.7.1.1). Catalysed by hexokinase: I312_102799 (91982845), I312_105678 (91985723).
2) alpha-D-Glucose 6-phosphate => D-Glucose 1-phosphate. D-Glucose 1-phosphate <=> alpha-D-Glucose 6-phosphate (R00959, EC 5.4.2.2). Catalysed by phosphoglucomutase: I312_106590 (91986633).
3) D-Glucose 1-phosphate => UDP-glucose. UTP + D-Glucose 1-phosphate <=> Diphosphate + UDP-glucose (R00289, EC 2.7.7.9). Catalysed by UTP--glucose-1-phosphate uridylyltransferase: I312_102054 (91982102).

GDP-Man biosynthesis, Man => GDP-Man (module M01015, complete in this genome):
1) D-Mannose => D-Mannose 6-phosphate. ATP + D-Mannose <=> ADP + D-Mannose 6-phosphate (R01326, EC 2.7.1.1). Catalysed by hexokinase: I312_102799, I312_105678.
2) D-Mannose 6-phosphate <=> D-Mannose 1-phosphate (R01818, EC 5.4.2.8). Catalysed by phosphomannomutase: I312_106137 (91986180).
3) D-Mannose 1-phosphate => GDP-mannose. GTP + D-Mannose 1-phosphate <=> Diphosphate + GDP-mannose (R00885, EC 2.7.7.13). Catalysed by mannose-1-phosphate guanylyltransferase: I312_101983 (91982031), I312_104962 (91985007).

UDP-Gal biosynthesis, Gal => UDP-Gal (module M00554, complete in this genome):
1) alpha-D-Galactose => alpha-D-Galactose 1-phosphate. ATP + alpha-D-Galactose <=> ADP + alpha-D-Galactose 1-phosphate (R01092, EC 2.7.1.6). Catalysed by galactokinase: I312_101488 (91981536).
2) alpha-D-Galactose 1-phosphate => UDP-alpha-D-galactose. UDP-glucose + alpha-D-Galactose 1-phosphate <=> D-Glucose 1-phosphate + UDP-alpha-D-galactose (R00955, EC 2.7.7.12). Catalysed by UDPglucose--hexose-1-phosphate uridylyltransferase: I312_101417 (91981465).

UDP-Galf biosynthesis, UDP-Glc => UDP-Galf (module M01004, complete in this genome):
1) UDP-glucose <=> UDP-alpha-D-galactose (R00291, EC 5.1.3.2). Catalysed by UDP-glucose 4-epimerase: I312_101021 (91981069).
2) UDP-alpha-D-galactose <=> UDP-alpha-D-galactofuranose (R00505, EC 5.4.99.9). Catalysed by UDP-galactopyranose mutase: I312_104697 (91984742).

UDP-Xyl/L-Ara biosynthesis, UDP-Glc => UDP-Xyl => UDP-L-Ala (module M00997, partly present):
1) UDP-glucose => UDP-glucuronate. UDP-glucose + H2O + 2 NAD+ <=> UDP-glucuronate + 2 NADH + 2 H+ (R00286, EC 1.1.1.22). Catalysed by UDPglucose 6-dehydrogenase: I312_100816 (91980864).
2) UDP-glucuronate => UDP-D-xylose. UDP-glucuronate <=> UDP-D-xylose + CO2 (R01384, EC 4.1.1.35). Catalysed by UDP-glucuronate decarboxylase: I312_104960 (91985005).
3) UDP-D-xylose <=> UDP-L-arabinose. Reaction R01473. No gene is listed for this step.

Further reactions:
D-Fructose 6-phosphate <=> D-Mannose 6-phosphate. D-Mannose 6-phosphate <=> D-Fructose 6-phosphate (R00772, EC 5.3.1.8). Catalysed by mannose-6-phosphate isomerase: I312_103274 (91983319), I312_103473 (91983518).
N-Acetyl-alpha-D-galactosamine 1-phosphate => UDP-N-acetyl-D-galactosamine. UTP + N-Acetyl-alpha-D-galactosamine 1-phosphate <=> Diphosphate + UDP-N-acetyl-D-galactosamine (R10183, EC 2.7.7.83). Catalysed by UDP-N-acetylglucosamine/UDP-N-acetylgalactosamine diphosphorylase: I312_103824.
myo-Inositol => D-Glucuronate. myo-Inositol + Oxygen <=> D-Glucuronate + H2O (R01184, EC 1.13.99.1). Catalysed by inositol oxygenase: I312_104070 (91984115), I312_106366 (91986409).
alpha-D-Glucose 6-phosphate <=> D-Fructose 6-phosphate (R13199, EC 5.3.1.9). Catalysed by glucose-6-phosphate isomerase: I312_101455 (91981503).
D-Fructose => D-Fructose 6-phosphate. ATP + D-Fructose <=> ADP + D-Fructose 6-phosphate (R00760, EC 2.7.1.1). Catalysed by hexokinase: I312_102799, I312_105678.
D-Glucosamine => D-Glucosamine 6-phosphate. ATP + D-Glucosamine <=> ADP + D-Glucosamine 6-phosphate (R01961, EC 2.7.1.1). Catalysed by hexokinase: I312_102799, I312_105678.

Modules complete in this genome:
UDP-Glc biosynthesis, Glc => UDP-Glc (M00549)
UDP-Gal biosynthesis, Gal => UDP-Gal (M00554)
UDP-GlcNAc biosynthesis, eukaryotes, Fru-6P => UDP-GlcNAc (M00892)
UDP-Galf biosynthesis, UDP-Glc => UDP-Galf (M01004)
GDP-Man biosynthesis, Man => GDP-Man (M01015)
GDP-Man biosynthesis, Fru-6P => GDP-Man (M01000)
